Pathway: Biosynthesis of secondary metabolites - Berryella intestinalis (part 2 of 2)
KEGG pathway cbac01110
Organism: Berryella intestinalis (Prokaryotes > Bacteria > Actinomycetota > Berryella)
The steps and any description are KEGG's general ones. This genome's genes are matched to them by orthology.
Only part of this genome's gene assignments is listed here.

[Further reactions]
* Phenylpyruvate <=> L-Phenylalanine. L-Phenylalanine + 2-Oxoglutarate <=> Phenylpyruvate + L-Glutamate (R00694, EC 2.6.1.1, 2.6.1.9). Catalysed by histidinol-phosphate aminotransferase: JI75_01585; aspartate aminotransferase: JI75_06865.
* trans,trans-Farnesyl diphosphate <=> di-trans,poly-cis-Undecaprenyl diphosphate. trans,trans-Farnesyl diphosphate + 8 Isopentenyl diphosphate <=> di-trans,poly-cis-Undecaprenyl diphosphate + 8 Diphosphate (R06447, EC 2.5.1.31). Catalysed by undecaprenyl diphosphate synthase: JI75_02720.
* Acyl-carrier protein + Malonyl-CoA <=> Malonyl-[acyl-carrier protein]. Malonyl-CoA + Acyl-carrier protein <=> CoA + Malonyl-[acyl-carrier protein] (R01626, EC 2.3.1.39). Catalysed by [acyl-carrier-protein] S-malonyltransferase: JI75_05290.
* Acetyl-CoA <=> Malonyl-CoA. ATP + Acetyl-CoA + HCO3- <=> ADP + Orthophosphate + Malonyl-CoA (R00742, EC 6.4.1.2). Catalysed by acetyl-CoA carboxylase biotin carboxyl carrier protein: JI75_06970.
* Acetaldehyde <=> Acetate. Acetaldehyde + NAD+ + H2O <=> Acetate + NADH + H+ (R00710, EC 1.2.1.3). Catalysed by aldehyde dehydrogenase (NAD+): JI75_06690.
* Malonyl-CoA <=> Dodecanoyl-[acyl-carrier protein]. Malonyl-CoA + Acetyl-CoA <=> Dodecanoyl-[acyl-carrier protein] (R11671). Catalysed by 3-oxoacyl-[acyl-carrier protein] reductase: JI75_05285; [acyl-carrier-protein] S-malonyltransferase: JI75_05290.
* L-Aspartate <=> Oxaloacetate. L-Aspartate + 2-Oxoglutarate <=> Oxaloacetate + L-Glutamate (R00355, EC 2.6.1.1). Catalysed by aspartate aminotransferase: JI75_06865.
* Pyruvate <=> Acetyl-CoA. 2 Reduced ferredoxin + Acetyl-CoA + CO2 + 2 H+ <=> 2 Oxidized ferredoxin + Pyruvate + CoA (R01196, EC 1.2.7.1). Catalysed by pyruvate-ferredoxin/flavodoxin oxidoreductase: JI75_06520.
* L-Tyrosine <=> 3-(4-Hydroxyphenyl)pyruvate. L-Tyrosine + 2-Oxoglutarate <=> 3-(4-Hydroxyphenyl)pyruvate + L-Glutamate (R00734, EC 2.6.1.1, 2.6.1.9). Catalysed by histidinol-phosphate aminotransferase: JI75_01585; aspartate aminotransferase: JI75_06865.
* Dimethylallyl diphosphate <=> tRNA containing 6-isopentenyladenosine. Dimethylallyl diphosphate + tRNA adenine <=> Diphosphate + tRNA containing 6-isopentenyladenosine (R01122, EC 2.5.1.75). Catalysed by tRNA dimethylallyltransferase: JI75_04120.
* Dimethylallyl diphosphate <=> 1-Hydroxy-2-methyl-2-butenyl 4-diphosphate. Dimethylallyl diphosphate + 2 Oxidized ferredoxin + H2O <=> 1-Hydroxy-2-methyl-2-butenyl 4-diphosphate + 2 Reduced ferredoxin + 2 H+ (R08210, EC 1.17.7.4). Catalysed by 4-hydroxy-3-methylbut-2-en-1-yl diphosphate reductase: JI75_03200.
* L-Glutamate <=> 2-Oxoglutarate. 2 L-Glutamate + NADP+ <=> L-Glutamine + 2-Oxoglutarate + NADPH + H+ (R00114, EC 1.4.1.13). Catalysed by glutamate synthase (NADPH) small chain: JI75_06630.
* L-Glutamate <=> L-Glutamyl 5-phosphate. ATP + L-Glutamate <=> ADP + L-Glutamyl 5-phosphate (R00239, EC 2.7.2.11). Catalysed by glutamate 5-kinase: JI75_06045.
* L-Glutamate <=> N-Acetyl-L-glutamate. Acetyl-CoA + L-Glutamate <=> CoA + N-Acetyl-L-glutamate (R00259, EC 2.3.1.1). Catalysed by glutamate N-acetyltransferase / amino-acid N-acetyltransferase: JI75_08190.
* N-Acetyl-L-glutamate <=> N-Acetyl-L-glutamate 5-phosphate. ATP + N-Acetyl-L-glutamate <=> ADP + N-Acetyl-L-glutamate 5-phosphate (R02649, EC 2.7.2.8). Catalysed by acetylglutamate kinase: JI75_05730.
* 3-Phospho-D-glycerate <=> 3-Phospho-D-glyceroyl phosphate. ATP + 3-Phospho-D-glycerate <=> ADP + 3-Phospho-D-glyceroyl phosphate (R01512, EC 2.7.2.3). Catalysed by phosphoglycerate kinase: pgk (JI75_03520).
* L-Serine <=> Pyruvate. L-Serine <=> Pyruvate + Ammonia (R00220, EC 4.3.1.17, 4.3.1.19). Catalysed by L-serine dehydratase: JI75_05460; threonine dehydratase: JI75_05020.
* L-Cystathionine <=> L-Homocysteine. L-Cystathionine + H2O <=> L-Homocysteine + Ammonia + Pyruvate (R01286, EC 4.4.1.13). Catalysed by cysteine-S-conjugate beta-lyase: JI75_06645.
* 2-(2'-Methylthio)ethylmalic acid <=> 3-(2'-Methylthio)ethylmalic acid (R08620, EC 4.2.1.170). Catalysed by 3-isopropylmalate/(R)-2-methylmalate dehydratase large subunit: JI75_07535.
* 2-Oxo-5-methylthiopentanoic acid <=> Homomethionine. 2-Oxo-5-methylthiopentanoic acid + L-Amino acid <=> Homomethionine + 2-Oxo acid (R08622, EC 2.6.1.-). Catalysed by branched-chain amino acid aminotransferase: JI75_08615.
* L-Homocysteine <=> L-Methionine. 5-Methyltetrahydropteroyltri-L-glutamate + L-Homocysteine <=> Tetrahydropteroyltri-L-glutamate + L-Methionine (R04405, EC 2.1.1.14). Catalysed by 5-methyltetrahydropteroyltriglutamate--homocysteine methyltransferase: JI75_08580.
* 2-Phospho-D-glycerate <=> Phosphoenolpyruvate. 2-Phospho-D-glycerate <=> Phosphoenolpyruvate + H2O (R00658, EC 4.2.1.11). Catalysed by enolase 1/2/3: eno (JI75_07045).
* 2-Phospho-D-glycerate <=> 3-Phospho-D-glycerate (R01518, EC 5.4.2.12). Catalysed by 2,3-bisphosphoglycerate-independent phosphoglycerate mutase: JI75_03530.
* L-Proline <=> (S)-1-Pyrroline-5-carboxylate. L-Proline + NAD+ <=> (S)-1-Pyrroline-5-carboxylate + NADH + H+ (R01248, EC 1.5.1.2). Catalysed by pyrroline-5-carboxylate reductase: JI75_06255.
* L-Proline <=> (S)-1-Pyrroline-5-carboxylate. L-Proline + NADP+ <=> (S)-1-Pyrroline-5-carboxylate + NADPH + H+ (R01251, EC 1.5.1.2). Catalysed by pyrroline-5-carboxylate reductase: JI75_06255.
* ATP + Glycerol <=> ADP + sn-Glycerol 3-phosphate (R00847, EC 2.7.1.30). Catalysed by glycerol kinase: JI75_01235.
* Links D-Glyceraldehyde and D-Glycerate. D-Glyceraldehyde + NAD+ + H2O <=> D-Glycerate + NADH + H+ (R01752, EC 1.2.1.3). Catalysed by aldehyde dehydrogenase (NAD+): JI75_06690.
* Phosphatidate <=> CDP-diacylglycerol. CTP + Phosphatidate <=> Diphosphate + CDP-diacylglycerol (R01799, EC 2.7.7.41). Catalysed by phosphatidate cytidylyltransferase: JI75_02725.
* ADP <=> ATP. ATP + NDP <=> ADP + Nucleoside triphosphate (R00331, EC 2.7.4.6). Catalysed by nucleoside-diphosphate kinase: JI75_01925.
* L-Glutamate 5-semialdehyde <=> L-Glutamyl 5-phosphate. L-Glutamate 5-semialdehyde + Orthophosphate + NADP+ <=> L-Glutamyl 5-phosphate + NADPH + H+ (R03313, EC 1.2.1.41). Catalysed by glutamate-5-semialdehyde dehydrogenase: proA (JI75_06040).
* N-Acetyl-L-glutamate 5-semialdehyde <=> N-Acetyl-L-glutamate 5-phosphate. N-Acetyl-L-glutamate 5-semialdehyde + Orthophosphate + NADP+ <=> N-Acetyl-L-glutamate 5-phosphate + NADPH + H+ (R03443, EC 1.2.1.38). Catalysed by N-acetyl-gamma-glutamyl-phosphate reductase: JI75_08195.
* sn-Glycerol 3-phosphate <=> Glycerone phosphate. sn-Glycerol 3-phosphate + NAD+ <=> Glycerone phosphate + NADH + H+ (R00842, EC 1.1.1.94). Catalysed by glycerol-3-phosphate dehydrogenase (NAD(P)+): JI75_03220.
* sn-Glycerol 3-phosphate <=> Glycerone phosphate. sn-Glycerol 3-phosphate + NADP+ <=> Glycerone phosphate + NADPH + H+ (R00844, EC 1.1.1.94). Catalysed by glycerol-3-phosphate dehydrogenase (NAD(P)+): JI75_03220.
* sn-Glycerol 3-phosphate <=> 1-Acyl-sn-glycerol 3-phosphate. Acyl phosphate + sn-Glycerol 3-phosphate <=> 1-Acyl-sn-glycerol 3-phosphate + Orthophosphate (R12241, EC 2.3.1.275). Catalysed by acyl phosphate:glycerol-3-phosphate acyltransferase: JI75_03215.
* D-Ribulose 5-phosphate <=> D-Xylulose 5-phosphate (R01529, EC 5.1.3.1). Catalysed by ribulose-phosphate 3-epimerase: JI75_03230.
* 2-Polyprenyl-6-methoxy-1,4-benzoquinone <=> 2-Polyprenyl-3-methyl-6-methoxy-1,4-benzoquinone. 2-Polyprenyl-6-methoxy-1,4-benzoquinone + S-Adenosyl-L-methionine <=> 2-Polyprenyl-3-methyl-6-methoxy-1,4-benzoquinone + S-Adenosyl-L-homocysteine (R08774). Catalysed by demethylmenaquinone methyltransferase / 2-methoxy-6-polyprenyl-1,4-benzoquinol methylase: JI75_02155.
* D-Fructose 1,6-bisphosphate <=> Glycerone phosphate + D-Glyceraldehyde 3-phosphate (R01068, EC 4.1.2.13). Catalysed by fructose-bisphosphate aldolase / 6-deoxy-5-ketofructose 1-phosphate synthase: JI75_01080.
* D-Glyceraldehyde 3-phosphate <=> Glycerone phosphate (R01015, EC 5.3.1.1). Catalysed by triosephosphate isomerase (TIM): tpiA (JI75_03525).
* D-Glyceraldehyde 3-phosphate <=> 3-Phospho-D-glyceroyl phosphate. D-Glyceraldehyde 3-phosphate + Orthophosphate + NAD+ <=> 3-Phospho-D-glyceroyl phosphate + NADH + H+ (R01061, EC 1.2.1.12). Catalysed by glyceraldehyde 3-phosphate dehydrogenase (phosphorylating): JI75_03515.
* D-Glyceraldehyde 3-phosphate + D-Fructose 6-phosphate <=> D-Erythrose 4-phosphate + D-Xylulose 5-phosphate. D-Fructose 6-phosphate + D-Glyceraldehyde 3-phosphate <=> D-Erythrose 4-phosphate + D-Xylulose 5-phosphate (R01067, EC 2.2.1.1). Catalysed by transketolase: JI75_06005.
* D-Glyceraldehyde 3-phosphate + Sedoheptulose 7-phosphate <=> D-Xylulose 5-phosphate + D-Ribose 5-phosphate. Sedoheptulose 7-phosphate + D-Glyceraldehyde 3-phosphate <=> D-Ribose 5-phosphate + D-Xylulose 5-phosphate (R01641, EC 2.2.1.1). Catalysed by transketolase: JI75_06005.
* D-Ribose 5-phosphate <=> 5-Phospho-alpha-D-ribose 1-diphosphate. ATP + D-Ribose 5-phosphate <=> AMP + 5-Phospho-alpha-D-ribose 1-diphosphate (R01049, EC 2.7.6.1). Catalysed by ribose-phosphate pyrophosphokinase: JI75_01780.
* D-Ribose 5-phosphate <=> D-Ribulose 5-phosphate (R01056, EC 5.3.1.6). Catalysed by ribose 5-phosphate isomerase B: JI75_01240.
* D-Glyceraldehyde 3-phosphate + Sedoheptulose 7-phosphate <=> D-Erythrose 4-phosphate + D-Fructose 6-phosphate. Sedoheptulose 7-phosphate + D-Glyceraldehyde 3-phosphate <=> D-Erythrose 4-phosphate + D-Fructose 6-phosphate (R08575, EC 2.2.1.2). Catalysed by transaldolase: JI75_01630.
* D-Fructose 6-phosphate <=> D-Fructose 1,6-bisphosphate. D-Fructose 1,6-bisphosphate + H2O <=> D-Fructose 6-phosphate + Orthophosphate (R00762, EC 3.1.3.11). Catalysed by fructose-1,6-bisphosphatase II / sedoheptulose-1,7-bisphosphatase: JI75_03870.
* D-Fructose 1,6-bisphosphate <=> 6-Deoxy-5-ketofructose 1-phosphate. Methylglyoxal + D-Fructose 1,6-bisphosphate <=> D-Glyceraldehyde 3-phosphate + 6-Deoxy-5-ketofructose 1-phosphate (R10049, EC 2.2.1.11). Catalysed by fructose-bisphosphate aldolase / 6-deoxy-5-ketofructose 1-phosphate synthase: JI75_01080.
* L-2-Aminoadipate <=> 2-Oxoadipate. L-2-Aminoadipate + 2-Oxoglutarate <=> 2-Oxoadipate + L-Glutamate (R01939, EC 2.6.1.39). Catalysed by 2-aminoadipate transaminase: JI75_01050.
* Indole <=> L-Tryptophan. L-Serine + Indole <=> L-Tryptophan + H2O (R00674, EC 4.2.1.20). Catalysed by tryptophan synthase alpha chain: JI75_05860; tryptophan synthase beta chain: JI75_05855.
* Isocitrate <=> 2-Oxoglutarate. Isocitrate + NAD+ <=> 2-Oxoglutarate + CO2 + NADH + H+ (R00709, EC 1.1.1.41). Catalysed by isocitrate dehydrogenase (NAD+): JI75_08125.
* (S)-Malate <=> Fumarate. (S)-Malate <=> Fumarate + H2O (R01082, EC 4.2.1.2). Catalysed by fumarate hydratase subunit alpha: JI75_02310; fumarate hydratase subunit beta: JI75_02315.
* D-Glucose 1-phosphate <=> alpha-D-Glucose 6-phosphate (R00959, EC 5.4.2.2). Catalysed by phosphoglucomutase: JI75_08755.
* alpha-D-Glucose 6-phosphate <=> beta-D-Glucose 6-phosphate (R02739, EC 5.3.1.9). Catalysed by glucose-6-phosphate isomerase: JI75_07950.
* alpha-D-Glucose 6-phosphate <=> beta-D-Fructose 6-phosphate (R02740, EC 5.3.1.9). Catalysed by glucose-6-phosphate isomerase: JI75_07950.
* alpha-D-Glucose 6-phosphate <=> D-Fructose 6-phosphate (R13199, EC 5.3.1.9). Catalysed by glucose-6-phosphate isomerase: JI75_07950.
* D-Glucose 1-phosphate <=> D-Glucose 6-phosphate (R08639, EC 5.4.2.2). Catalysed by phosphoglucomutase: JI75_08755.
* D-Glucose 6-phosphate <=> D-Glucose. ATP + D-Glucose <=> ADP + D-Glucose 6-phosphate (R00299, EC 2.7.1.2). Catalysed by glucokinase: JI75_06555.
* D-Glucose 6-phosphate <=> D-Fructose 6-phosphate (R00771, EC 5.3.1.9). Catalysed by glucose-6-phosphate isomerase: JI75_07950.
* L-Homoserine <=> O-Succinyl-L-homoserine. Succinyl-CoA + L-Homoserine <=> CoA + O-Succinyl-L-homoserine (R01777, EC 2.3.1.46). Catalysed by homoserine O-succinyltransferase/O-acetyltransferase: JI75_00510.
* O-Succinyl-L-homoserine <=> Succinate + L-Cystathionine. O-Succinyl-L-homoserine + L-Cysteine <=> L-Cystathionine + Succinate (R03260, EC 2.5.1.48). Catalysed by cystathionine gamma-synthase: JI75_06640.
* L-Threonine <=> Glycine. L-Threonine <=> Glycine + Acetaldehyde (R00751, EC 4.1.2.48). Catalysed by threonine aldolase: JI75_00425.
* L-Threonine <=> 2-Oxobutanoate. L-Threonine <=> 2-Oxobutanoate + Ammonia (R00996, EC 4.3.1.19). Catalysed by threonine dehydratase: JI75_05020.
* Fe-coproporphyrin III <=> Coproporphyrin III. Fe-coproporphyrin III + 2 H+ <=> Coproporphyrin III + Fe2+ (R11329, EC 4.99.1.9). Catalysed by protoporphyrin/coproporphyrin ferrochelatase: JI75_03710.
* Aminofructose 6-phosphate <=> Iminoerythrose 4-phosphate. Aminofructose 6-phosphate + D-Ribose 5-phosphate <=> Iminoerythrose 4-phosphate + Sedoheptulose 7-phosphate (R06590, EC 2.2.1.1). Catalysed by transketolase: JI75_06005.
* AMP <=> ADP. ATP + AMP <=> 2 ADP (R00127, EC 2.7.4.3). Catalysed by adenylate kinase: JI75_06580.
* IMP <=> 1-(5'-Phosphoribosyl)-5-formamido-4-imidazolecarboxamide. IMP + H2O <=> 1-(5'-Phosphoribosyl)-5-formamido-4-imidazolecarboxamide (R01127, EC 3.5.4.10). Catalysed by phosphoribosylaminoimidazolecarboxamide formyltransferase / IMP cyclohydrolase: purH (JI75_05780).
* IMP <=> Xanthosine 5'-phosphate. IMP + NAD+ + H2O <=> Xanthosine 5'-phosphate + NADH + H+ (R01130, EC 1.1.1.205). Catalysed by IMP dehydrogenase: JI75_08520.
* Xanthosine 5'-phosphate <=> Xanthine. Xanthosine 5'-phosphate + Diphosphate <=> Xanthine + 5-Phospho-alpha-D-ribose 1-diphosphate (R02142, EC 2.4.2.22, 2.4.2.8). Catalysed by hypoxanthine phosphoribosyltransferase: JI75_06785; xanthine phosphoribosyltransferase: JI75_04995.
* L-Asparagine <=> L-Aspartate. L-Asparagine + H2O <=> L-Aspartate + Ammonia (R00485, EC 3.5.1.1). Catalysed by L-asparaginase: JI75_04970.
* (S)-Lactate <=> Pyruvate. (S)-Lactate + NAD+ <=> Pyruvate + NADH + H+ (R00703, EC 1.1.1.27). Catalysed by L-lactate dehydrogenase: JI75_07160.
* L-Leucine <=> 4-Methyl-2-oxopentanoate. L-Leucine + 2-Oxoglutarate <=> 4-Methyl-2-oxopentanoate + L-Glutamate (R01090, EC 2.6.1.42). Catalysed by branched-chain amino acid aminotransferase: JI75_08615.
* beta-D-Glucose <=> beta-D-Glucose 6-phosphate. ATP + beta-D-Glucose <=> ADP + beta-D-Glucose 6-phosphate (R01600, EC 2.7.1.2). Catalysed by glucokinase: JI75_06555.
* alpha-D-Glucose <=> alpha-D-Glucose 6-phosphate. ATP + alpha-D-Glucose <=> ADP + alpha-D-Glucose 6-phosphate (R01786, EC 2.7.1.2). Catalysed by glucokinase: JI75_06555.
* N-Acetylornithine <=> N-Acetyl-L-glutamate 5-semialdehyde. N-Acetylornithine + 2-Oxoglutarate <=> N-Acetyl-L-glutamate 5-semialdehyde + L-Glutamate (R02283, EC 2.6.1.11). Catalysed by acetylornithine/N-succinyldiaminopimelate aminotransferase: JI75_08185.
* 5-Phosphoribosylamine <=> 5'-Phosphoribosylglycinamide. ATP + 5-Phosphoribosylamine + Glycine <=> ADP + Orthophosphate + 5'-Phosphoribosylglycinamide (R04144, EC 6.3.4.13). Catalysed by phosphoribosylamine---glycine ligase: JI75_00155.
* 5'-Phosphoribosylglycinamide <=> 5'-Phosphoribosyl-N-formylglycinamide. 10-Formyltetrahydrofolate + 5'-Phosphoribosylglycinamide <=> Tetrahydrofolate + 5'-Phosphoribosyl-N-formylglycinamide (R04325, EC 2.1.2.2). Catalysed by phosphoribosylglycinamide formyltransferase 1: JI75_05790.
* 5'-Phosphoribosyl-N-formylglycinamide <=> 2-(Formamido)-N1-(5'-phosphoribosyl)acetamidine. ATP + 5'-Phosphoribosyl-N-formylglycinamide + L-Glutamine + H2O <=> ADP + Orthophosphate + 2-(Formamido)-N1-(5'-phosphoribosyl)acetamidine + L-Glutamate (R04463, EC 6.3.5.3). Catalysed by phosphoribosylformylglycinamidine synthase: JI75_00420.
* 2-(Formamido)-N1-(5'-phosphoribosyl)acetamidine <=> Aminoimidazole ribotide. ATP + 2-(Formamido)-N1-(5'-phosphoribosyl)acetamidine <=> ADP + Orthophosphate + Aminoimidazole ribotide (R04208, EC 6.3.3.1). Catalysed by phosphoribosylformylglycinamidine cyclo-ligase: JI75_05795.
* 5-Carboxyamino-1-(5-phospho-D-ribosyl)imidazole <=> 1-(5-Phospho-D-ribosyl)-5-amino-4-imidazolecarboxylate (R07405, EC 5.4.99.18). Catalysed by 5-(carboxyamino)imidazole ribonucleotide mutase: JI75_00170.
* 1-(5-Phospho-D-ribosyl)-5-amino-4-imidazolecarboxylate <=> 1-(5'-Phosphoribosyl)-5-amino-4-(N-succinocarboxamide)-imidazole. ATP + 1-(5-Phospho-D-ribosyl)-5-amino-4-imidazolecarboxylate + L-Aspartate <=> ADP + Orthophosphate + 1-(5'-Phosphoribosyl)-5-amino-4-(N-succinocarboxamide)-imidazole (R04591, EC 6.3.2.6). Catalysed by phosphoribosylaminoimidazole-succinocarboxamide synthase: JI75_07815.
* 1-(5'-Phosphoribosyl)-5-amino-4-(N-succinocarboxamide)-imidazole <=> 1-(5'-Phosphoribosyl)-5-amino-4-imidazolecarboxamide. 1-(5'-Phosphoribosyl)-5-amino-4-(N-succinocarboxamide)-imidazole <=> Fumarate + 1-(5'-Phosphoribosyl)-5-amino-4-imidazolecarboxamide (R04559, EC 4.3.2.2). Catalysed by adenylosuccinate lyase: JI75_07840.
* 1-(5'-Phosphoribosyl)-5-amino-4-imidazolecarboxamide <=> 1-(5'-Phosphoribosyl)-5-formamido-4-imidazolecarboxamide. 10-Formyltetrahydrofolate + 1-(5'-Phosphoribosyl)-5-amino-4-imidazolecarboxamide <=> Tetrahydrofolate + 1-(5'-Phosphoribosyl)-5-formamido-4-imidazolecarboxamide (R04560, EC 2.1.2.3). Catalysed by phosphoribosylaminoimidazolecarboxamide formyltransferase / IMP cyclohydrolase: purH.
* 2-Octaprenyl-6-methoxy-1,4-benzoquinone <=> 2-Octaprenyl-3-methyl-6-methoxy-1,4-benzoquinone. 2-Octaprenyl-6-methoxy-1,4-benzoquinone + S-Adenosyl-L-methionine <=> 2-Octaprenyl-3-methyl-6-methoxy-1,4-benzoquinone + S-Adenosyl-L-homocysteine (R04990). Catalysed by demethylmenaquinone methyltransferase / 2-methoxy-6-polyprenyl-1,4-benzoquinol methylase: JI75_02155.
* UDP-glucose <=> D-Glucose 1-phosphate. UTP + D-Glucose 1-phosphate <=> Diphosphate + UDP-glucose (R00289, EC 2.7.7.9). Catalysed by UTP--glucose-1-phosphate uridylyltransferase: JI75_07270.

[Other genes on the map]
* JI75_03395: pyruvate, orthophosphate dikinase [K01006; EC 2.7.9.1]
* JI75_03300: phosphate acyltransferase [K03621; EC 2.3.1.274]

[Modules complete in this genome]
* Lysine biosynthesis, DAP aminotransferase pathway, aspartate => lysine (M00527)
* Valine/isoleucine biosynthesis, pyruvate => valine / 2-oxobutanoate => isoleucine (M00019)
* Cysteine biosynthesis, serine => cysteine (M00021)
* Leucine biosynthesis, 2-oxoisovalerate => 2-oxoisocaproate (M00432)

[Related pathways]
* Glycolysis / Gluconeogenesis; Citrate cycle (TCA cycle); Pentose phosphate pathway; Ubiquinone and other terpenoid-quinone biosynthesis; Arginine biosynthesis; Purine metabolism; Alanine, aspartate and glutamate metabolism; Glycine, serine and threonine metabolism; Monobactam biosynthesis; Cysteine and methionine metabolism; Valine, leucine and isoleucine degradation; Valine, leucine and isoleucine biosynthesis; Lysine biosynthesis; Carbapenem biosynthesis; Histidine metabolism; Tryptophan metabolism; Phenylalanine, tyrosine and tryptophan biosynthesis; Novobiocin biosynthesis; Cyanoamino acid metabolism; Starch and sucrose metabolism; Streptomycin biosynthesis; Glycerophospholipid metabolism; Glyoxylate and dicarboxylate metabolism; Butanoate metabolism; Riboflavin metabolism; Pantothenate and CoA biosynthesis; Porphyrin metabolism; Terpenoid backbone biosynthesis
